Cofactor and Prosthetic Group Biosynthesis in an organism or community that the file does not name
Subsystem of lane122s000601_bin.1.o (franciscozorrilla/soil_auxo), a genome-scale metabolic model of an organism or community that the file does not name. It holds 90 reactions and 60 genes.
The model file names no subsystems; reactions are grouped by the subsystem or pathway that their identifiers have in BiGG, VMH, KEGG or MetaCyc, so a group may be only a fragment of its pathway.

1. 4-amino-4-deoxychorismate synthase, EC 2.6.1.85
   Chorismate + L-Glutamine -> 4-amino-4-deoxychorismate + L-Glutamate  (cytosol)
   Genes: k141_260564_flag_1_multi_4_0000_len_4210_5 or k141_330232_flag_1_multi_3_0000_len_2274_3 or k141_330882_flag_1_multi_4_0000_len_2244_1 or k141_379983_flag_1_multi_5_0000_len_2378_2 or (k141_260564_flag_1_multi_4_0000_len_4210_5 and k141_330232_flag_1_multi_3_0000_len_2274_3)

2. 4-aminobenzoate synthase, EC 4.1.3.38
   4-amino-4-deoxychorismate -> 4-Aminobenzoate + H+ + Pyruvate  (cytosol)

3. Dihydropteroate synthase, EC 2.5.1.15
   4-Aminobenzoate + 6-hydroxymethyl-dihydropterin pyrophosphate -> Dihydropteroate + Diphosphate  (cytosol)
   Genes: k141_520597_flag_1_multi_3_0000_len_4780_5

4. Dihydrofolate synthase, EC 6.3.2.12, 6.3.2.17
   ATP + Dihydropteroate + L-Glutamate -> ADP + 7,8-Dihydrofolate + H+ + Phosphate  (cytosol)
   Genes: k141_103962_flag_1_multi_3_0000_len_2147_3

5. Dihydrofolate reductase, EC 1.5.1.3
   7,8-Dihydrofolate + H+ + Nicotinamide adenine dinucleotide phosphate - reduced <-> Nicotinamide adenine dinucleotide phosphate + 5,6,7,8-Tetrahydrofolate  (cytosol)
   Genes: k141_279012_flag_1_multi_4_0000_len_3080_2

6. 1-deoxy-D-xylulose 5-phosphate synthase, EC 2.2.1.7
   Glyceraldehyde 3-phosphate + H+ + Pyruvate -> CO2 + 1-deoxy-D-xylulose 5-phosphate  (cytosol)

7. 1-deoxy-D-xylulose reductoisomerase, EC 1.1.1.267
   1-deoxy-D-xylulose 5-phosphate + H+ + Nicotinamide adenine dinucleotide phosphate - reduced -> 2-C-methyl-D-erythritol 4-phosphate + Nicotinamide adenine dinucleotide phosphate  (cytosol)

8. Pyridoxine 5'-phosphate synthase
   1-deoxy-D-xylulose 5-phosphate + Nicotinamide adenine dinucleotide + O-Phospho-4-hydroxy-L-threonine -> CO2 + 2 H2O + H+ + Nicotinamide adenine dinucleotide - reduced + Pyridoxine 5'-phosphate + Phosphate  (cytosol)
   Genes: k141_95781_flag_1_multi_3_0000_len_3242_2 or (k141_296676_flag_1_multi_3_0000_len_3007_3 and k141_95781_flag_1_multi_3_0000_len_3242_2)

9. Pyridoxine 5'-phosphate oxidase, EC 1.4.3.5
   O2 + Pyridoxine 5'-phosphate -> Hydrogen peroxide + Pyridoxal 5'-phosphate  (cytosol)

10. Pyridoxal 5-phosphate synthase, EC 4.3.3.6
   Glyceraldehyde 3-phosphate + L-Glutamine + D-Ribulose 5-phosphate <-> L-Glutamate + 3 H2O + H+ + Phosphate + Pyridoxal 5'-phosphate  (cytosol)

11. Gamma-glutamylcysteine synthetase, EC 6.3.2.2
   ATP + L-Cysteine + L-Glutamate -> ADP + Gamma-L-Glutamyl-L-cysteine + H+ + Phosphate  (cytosol)

12. Glutathione synthetase, EC 6.3.2.3
   ATP + Gamma-L-Glutamyl-L-cysteine + Glycine -> ADP + Reduced glutathione + H+ + Phosphate  (cytosol)
   Genes: k141_287051_flag_1_multi_3_0000_len_1782_2

13. Formaldehyde glutathione ligase (spontaneous), EC 4.4.1.22
   Formaldehyde + Reduced glutathione <-> Hydroxymethylglutathione  (cytosol)
   Genes: none (spontaneous)

14. Formaldehyde dehydrogenase, EC 1.1.1.284
   Hydroxymethylglutathione + Nicotinamide adenine dinucleotide <-> S-Formylglutathione + H+ + Nicotinamide adenine dinucleotide - reduced  (cytosol)
   Genes: k141_144668_flag_1_multi_4_0000_len_2860_3

15. S-Formylglutathione hydralase, EC 3.1.2.12
   S-Formylglutathione + H2O -> Formate + Reduced glutathione + H+  (cytosol)

16. Glutathione oxidoreductase, EC 1.8.1.7
   Oxidized glutathione + H+ + Nicotinamide adenine dinucleotide phosphate - reduced <-> 2 Reduced glutathione + Nicotinamide adenine dinucleotide phosphate  (cytosol)

17. Glutamyl-tRNA synthetase, EC 6.1.1.17, 6.1.1.24
   ATP + L-Glutamate + TRNA (Glu) -> AMP + L-Glutamyl-tRNA(Glu) + Diphosphate  (cytosol)
   Genes: k141_97247_flag_1_multi_4_0000_len_2591_1

18. Glutamyl-tRNA reductase, EC 1.2.1.70
   L-Glutamyl-tRNA(Glu) + H+ + Nicotinamide adenine dinucleotide phosphate - reduced -> L-Glutamate 1-semialdehyde + Nicotinamide adenine dinucleotide phosphate + TRNA (Glu)  (cytosol)
   Genes: k141_299751_flag_1_multi_4_0000_len_2487_3

19. Glutamate-1-semialdehyde aminotransferase, EC 5.4.3.8
   L-Glutamate 1-semialdehyde <-> 5-Amino-4-oxopentanoate  (cytosol)
   Genes: k141_20229_flag_1_multi_3_0000_len_3580_5

20. Porphobilinogen synthase, EC 4.2.1.24
   2 5-Amino-4-oxopentanoate -> 2 H2O + H+ + Porphobilinogen  (cytosol)

21. Hydroxymethylbilane synthase, EC 2.5.1.61, 4.3.1.8
   H2O + 4 Porphobilinogen -> Hydroxymethylbilane + 4 Ammonium  (cytosol)
   Genes: k141_185217_flag_1_multi_4_0000_len_2018_1

22. Uroporphyrinogen-III synthase, EC 4.2.1.75
   Hydroxymethylbilane -> H2O + Uroporphyrinogen III  (cytosol)
   Genes: k141_7790_flag_1_multi_4_0000_len_6143_5

23. Uroporphyrinogen methyltransferase, EC 2.1.1.107
   2 S-Adenosyl-L-methionine + Uroporphyrinogen III -> 2 S-Adenosyl-L-homocysteine + Dihydrosirohydrochlorin + H+  (cytosol)
   Genes: k141_7790_flag_1_multi_4_0000_len_6143_5

24. Uroporphyrinogen decarboxylase (uroporphyrinogen III), EC 4.1.1.37
   4 H+ + Uroporphyrinogen III -> 4 CO2 + Coproporphyrinogen III  (cytosol)
   Genes: k141_126222_flag_1_multi_4_0000_len_2501_2

25. Oxygen Independent coproporphyrinogen-III oxidase, EC 1.3.98.3, 1.3.99.22
   2 S-Adenosyl-L-methionine + Coproporphyrinogen III -> 2 CO2 + 2 5'-Deoxyadenosine + 2 L-Methionine + Protoporphyrinogen IX  (cytosol)
   Genes: k141_460978_flag_1_multi_3_0000_len_4369_3

26. 5'-deoxyadenosine nuclosidase
   5'-Deoxyadenosine + H2O -> 5'-deoxyribose + Adenine  (cytosol)

27. Protoporphyrinogen oxidase (aerobic), EC 1.3.3.4
   1.5 O2 + Protoporphyrinogen IX -> 3 H2O + Protoporphyrin  (cytosol)
   Genes: k141_653653_flag_1_multi_5_0000_len_2707_1

28. Ferrochelatase, EC 4.99.1.1
   Fe2+ + Protoporphyrin -> 2 H+ + Protoheme  (cytosol)

29. O-Phospho-4-hydroxy-L-threonine:2-oxoglutarate aminotransferase, EC 2.6.1.52
   L-Glutamate + 2-Oxo-3-hydroxy-4-phosphobutanoate <-> 2-Oxoglutarate + O-Phospho-4-hydroxy-L-threonine  (cytosol)

30. 2-oxoglutarate decarboxylase, EC 4.1.1.71
   2-Oxoglutarate + H+ + Thiamine diphosphate -> CO2 + Succinate semialdehyde-thiamin diphosphate anion  (cytosol)
   Genes: k141_467180_flag_1_multi_4_0000_len_1974_3

31. 2-succinyl-6-hydroxy-2,4-cyclohexadiene 1-carboxylate synthase
   Isochorismate + Succinate semialdehyde-thiamin diphosphate anion -> 2-Succinyl-6-hydroxy-2,4-cyclohexadiene-1-carboxylate + Pyruvate + Thiamine diphosphate  (cytosol)
   Genes: k141_467180_flag_1_multi_4_0000_len_1974_3

32. O-succinylbenzoate-CoA synthase, EC 4.2.1.113
   2-Succinyl-6-hydroxy-2,4-cyclohexadiene-1-carboxylate -> H2O + O-Succinylbenzoate  (cytosol)

33. Acidphosphatase, EC 3.1.3.2
   2 H2O + Thiamine diphosphate -> H+ + 2 Phosphate + Thiamin  (cytosol)

34. Thiazole phosphate synthesis
   ATP + L-Cysteine + 1-deoxy-D-xylulose 5-phosphate + L-Tyrosine -> 4-Hydroxy-benzyl alcohol + 4-Methyl-5-(2-phosphoethyl)-thiazole + L-Alanine + AMP + CO2 + H2O + H+ + Diphosphate  (cytosol)
   Genes: k141_180685_flag_1_multi_3_0000_len_2331_1 or k141_95735_flag_1_multi_3_0000_len_2043_2 or (k141_180685_flag_1_multi_3_0000_len_2331_1 and k141_233659_flag_1_multi_4_0000_len_2600_1)

35. Thiamine-phosphate diphosphorylase, EC 2.5.1.3
   2-Methyl-4-amino-5-hydroxymethylpyrimidine diphosphate + 4-Methyl-5-(2-phosphoethyl)-thiazole + H+ -> Diphosphate + Thiamin monophosphate  (cytosol)
   Genes: k141_455765_flag_1_multi_4_0000_len_11317_5

36. Thiamine-phosphate kinase, EC 2.7.4.16
   ATP + Thiamin monophosphate -> ADP + Thiamine diphosphate  (cytosol)
   Genes: k141_317344_flag_1_multi_3_0000_len_1557_1 or k141_357250_flag_1_multi_4_0000_len_2282_2

37. S-adenosylmethione:2-demethylmenaquinone methyltransferase
   2-Demethylmenaquinone 8 + S-Adenosyl-L-methionine -> S-Adenosyl-L-homocysteine + H+ + Menaquinone 8  (cytosol)
   Genes: k141_330761_flag_1_multi_3_0000_len_2158_1

38. 4-amino-2-methyl-5-phosphomethylpyrimidine synthetase
   5-amino-1-(5-phospho-D-ribosyl)imidazole + H2O + Nicotinamide adenine dinucleotide -> 4-Amino-2-methyl-5-phosphomethylpyrimidine + 2 Formate + 3 H+ + Nicotinamide adenine dinucleotide - reduced  (cytosol)
   Genes: k141_224620_flag_1_multi_3_0000_len_4352_1

39. Phosphomethylpyrimidine kinase, EC 2.7.4.7
   4-Amino-2-methyl-5-phosphomethylpyrimidine + ATP -> 2-Methyl-4-amino-5-hydroxymethylpyrimidine diphosphate + ADP  (cytosol)
   Genes: k141_455765_flag_1_multi_4_0000_len_11317_5

40. 4-(cytidine 5'-diphospho)-2-C-methyl-D-erythritol kinase, EC 2.7.1.148
   4-(cytidine 5'-diphospho)-2-C-methyl-D-erythritol + ATP -> 2-phospho-4-(cytidine 5'-diphospho)-2-C-methyl-D-erythritol + ADP + H+  (cytosol)

41. 2-C-methyl-D-erythritol 2,4-cyclodiphosphate synthase, EC 4.6.1.12
   2-phospho-4-(cytidine 5'-diphospho)-2-C-methyl-D-erythritol -> 2-C-methyl-D-erythritol 2,4-cyclodiphosphate + CMP  (cytosol)

42. 3,4-Dihydroxy-2-butanone-4-phosphate synthase, EC 4.1.99.12
   D-Ribulose 5-phosphate -> 3,4-dihydroxy-2-butanone 4-phosphate + Formate  (cytosol)
   Genes: k141_420559_flag_1_multi_3_0000_len_2052_2 or k141_522956_flag_1_multi_1_0000_len_2971_4

43. Riboflavin synthase, EC 2.5.1.78, 2.5.1.9
   4-(1-D-Ribitylamino)-5-aminouracil + 3,4-dihydroxy-2-butanone 4-phosphate -> 6,7-Dimethyl-8-(1-D-ribityl)lumazine + 2 H2O + Phosphate  (cytosol)
   Genes: k141_491287_flag_1_multi_3_0000_len_2776_4

44. Riboflavin synthase, EC 2.5.1.9
   2 6,7-Dimethyl-8-(1-D-ribityl)lumazine -> 4-(1-D-Ribitylamino)-5-aminouracil + Riboflavin C17H20N4O6  (cytosol)

45. Flavin reductase, EC 1.5.1.30, 1.5.1.41
   H+ + Nicotinamide adenine dinucleotide phosphate - reduced + Riboflavin C17H20N4O6 -> Nicotinamide adenine dinucleotide phosphate + Reduced riboflavin  (cytosol)
   Genes: k141_590553_flag_1_multi_4_0000_len_3822_1

46. 1-hydroxy-2-methyl-2-(E)-butenyl 4-diphosphate reductase (dmpp), EC 1.17.1.2
   1-hydroxy-2-methyl-2-(E)-butenyl 4-diphosphate + H+ + Nicotinamide adenine dinucleotide - reduced -> Dimethylallyl diphosphate + H2O + Nicotinamide adenine dinucleotide  (cytosol)
   Genes: k141_622186_flag_1_multi_3_0000_len_2636_3

47. Dimethylallyltranstransferase, EC 2.5.1.1
   Dimethylallyl diphosphate + Isopentenyl diphosphate -> Geranyl diphosphate + Diphosphate  (cytosol)
   Genes: k141_316620_flag_1_multi_4_0000_len_2011_1 or k141_376882_flag_1_multi_4_0000_len_4466_1 or k141_508761_flag_1_multi_3_0000_len_2510_3

48. Geranyltranstransferase, EC 2.5.1.10
   Geranyl diphosphate + Isopentenyl diphosphate -> Farnesyl diphosphate + Diphosphate  (cytosol)
   Genes: k141_316620_flag_1_multi_4_0000_len_2011_1 or k141_376882_flag_1_multi_4_0000_len_4466_1 or k141_508761_flag_1_multi_3_0000_len_2510_3

49. Octaprenyl pyrophosphate synthase, EC 2.5.1.90
   Farnesyl diphosphate + 5 Isopentenyl diphosphate -> All-trans-Octaprenyl diphosphate + 5 Diphosphate  (cytosol)
   Genes: k141_316620_flag_1_multi_4_0000_len_2011_1

50. 1,4-dihydroxy-2-naphthoate octaprenyltransferase, EC 2.5.1.74
   1,4-Dihydroxy-2-naphthoate + H+ + All-trans-Octaprenyl diphosphate -> 2-Demethylmenaquinol 8 + CO2 + Diphosphate  (cytosol)
   Genes: k141_467180_flag_1_multi_4_0000_len_1974_1

51. Undecaprenyl diphosphate synthase, EC 2.5.1.31
   Farnesyl diphosphate + 8 Isopentenyl diphosphate + H+ -> 8 Diphosphate + Undecaprenyl diphosphate  (cytosol)
   Genes: k141_25711_flag_1_multi_4_0000_len_2459_2

52. Erythrose 4-phosphate dehydrogenase, EC 1.2.1.72
   D-Erythrose 4-phosphate + H2O + Nicotinamide adenine dinucleotide <-> 4-Phospho-D-erythronate + 2 H+ + Nicotinamide adenine dinucleotide - reduced  (cytosol)
   Genes: k141_265249_flag_1_multi_4_0000_len_2133_2

53. Erythronate 4-phosphate (4per) dehydrogenase, EC 1.1.1.290
   4-Phospho-D-erythronate + Nicotinamide adenine dinucleotide <-> H+ + Nicotinamide adenine dinucleotide - reduced + 2-Oxo-3-hydroxy-4-phosphobutanoate  (cytosol)

54. FAD reductase, EC 1.5.1.30, 1.5.1.45
   Flavin adenine dinucleotide oxidized + H+ + Nicotinamide adenine dinucleotide phosphate - reduced -> Flavin adenine dinucleotide reduced + Nicotinamide adenine dinucleotide phosphate  (cytosol)
   Genes: k141_590553_flag_1_multi_4_0000_len_3822_1

55. FMN adenylyltransferase, EC 2.7.7.2
   ATP + FMN C17H19N4O9P + H+ -> Flavin adenine dinucleotide oxidized + Diphosphate  (cytosol)

56. FMN reductase, EC 1.5.1.-, 1.5.1.36, 1.5.1.39, 1.5.1.41, 1.5.1.42
   FMN C17H19N4O9P + H+ + Nicotinamide adenine dinucleotide - reduced -> Reduced FMN + Nicotinamide adenine dinucleotide  (cytosol)
   Genes: k141_255223_flag_1_multi_4_0000_len_2290_4

57. FMN reductase, EC 1.5.1.-, 1.5.1.38, 1.5.1.39
   FMN C17H19N4O9P + H+ + Nicotinamide adenine dinucleotide phosphate - reduced -> Reduced FMN + Nicotinamide adenine dinucleotide phosphate  (cytosol)
   Genes: k141_255223_flag_1_multi_4_0000_len_2290_4 or k141_590553_flag_1_multi_4_0000_len_3822_1

58. GDP diphosphokinase, EC 2.7.6.5
   ATP + GDP -> AMP + H+ + Guanosine 3',5'-bis(diphosphate)  (cytosol)
   Genes: k141_144992_flag_1_multi_3_0000_len_4606_1 or k141_460978_flag_1_multi_3_0000_len_4369_2

59. Guanosine-3',5'-bis(diphosphate) 3'-diphosphatase, EC 3.1.7.2
   H2O + Guanosine 3',5'-bis(diphosphate) -> GDP + Diphosphate  (cytosol)
   Genes: k141_289808_flag_1_multi_4_0000_len_2644_2

60. Glutathione hydralase (periplasmic), EC 3.4.19.13
   Reduced glutathione + H2O -> Cys Gly + L-Glutamate  (periplasm)
   Genes: k141_538145_flag_1_multi_3_0000_len_2643_1

61. GTP cyclohydrolase I, EC 3.5.4.16
   GTP + H2O -> 2-Amino-4-hydroxy-6-(erythro-1,2,3-trihydroxypropyl)dihydropteridine triphosphate + Formate + H+  (cytosol)
   Genes: k141_567162_flag_1_multi_4_0000_len_3597_3

62. Dihydroneopterin triphosphate pyrophosphatase, EC 3.6.1.67
   2-Amino-4-hydroxy-6-(erythro-1,2,3-trihydroxypropyl)dihydropteridine triphosphate + H2O -> Dihydroneopterin monophosphate + H+ + Diphosphate  (cytosol)

63. Dihydroneopterin monophosphate dephosphorylase, EC 3.6.1.-
   Dihydroneopterin monophosphate + H2O -> Dihydroneopterin + Phosphate  (cytosol)
   Genes: k141_157363_flag_1_multi_3_0000_len_4272_2

64. Dihydroneopterin aldolase reversible, EC 4.1.2.25
   Dihydroneopterin <-> 6-hydroxymethyl dihydropterin + Glycolaldehyde  (cytosol)

65. GTP cyclohydrolase II (25drapp), EC 3.5.4.25
   GTP + 3 H2O -> 2,5-Diamino-6-(ribosylamino)-4-(3H)-pyrimidinone 5'-phosphate + Formate + 2 H+ + Diphosphate  (cytosol)
   Genes: k141_420559_flag_1_multi_3_0000_len_2052_2 or k141_522956_flag_1_multi_1_0000_len_2971_4

66. Diaminohydroxyphosphoribosylaminopryrimidine deaminase (25drapp), EC 3.5.4.26
   2,5-Diamino-6-(ribosylamino)-4-(3H)-pyrimidinone 5'-phosphate + H2O + H+ -> 5-Amino-6-(5'-phosphoribosylamino)uracil + Ammonium  (cytosol)
   Genes: k141_574282_flag_1_multi_4_0000_len_5380_4

67. 5-amino-6-(5-phosphoribosylamino)uracil reductase, EC 1.1.1.193
   5-Amino-6-(5'-phosphoribosylamino)uracil + H+ + Nicotinamide adenine dinucleotide phosphate - reduced -> 5-Amino-6-(5'-phosphoribitylamino)uracil + Nicotinamide adenine dinucleotide phosphate  (cytosol)
   Genes: k141_574282_flag_1_multi_4_0000_len_5380_3 or k141_574282_flag_1_multi_4_0000_len_5380_4

68. Pyrimidine phosphatase, EC 3.1.3.-, 3.1.3.104
   5-Amino-6-(5'-phosphoribitylamino)uracil + H2O -> 4-(1-D-Ribitylamino)-5-aminouracil + Phosphate  (cytosol)

69. GTP diphosphokinase, EC 2.7.6.5
   ATP + GTP -> AMP + Guanosine 3'-diphosphate 5'-triphosphate + H+  (cytosol)
   Genes: k141_121794_flag_1_multi_5_0000_len_2371_3 or k141_144992_flag_1_multi_3_0000_len_4606_1 or k141_460978_flag_1_multi_3_0000_len_4369_2

70. Guanosine 3'-diphosphate 5'-triphosphate 3'-diphosphatase, EC 3.1.7.2
   Guanosine 3'-diphosphate 5'-triphosphate + H2O -> GTP + Diphosphate  (cytosol)
   Genes: k141_289808_flag_1_multi_4_0000_len_2644_2

71. Guanosine-5'-triphosphate,3'-diphosphate diphosphatase, EC 3.6.1.11, 3.6.1.40
   Guanosine 3'-diphosphate 5'-triphosphate + H2O -> H+ + Phosphate + Guanosine 3',5'-bis(diphosphate)  (cytosol)
   Genes: k141_669597_flag_1_multi_3_0000_len_2341_2

72. Hydroxymethylpyrimidine kinase (ATP), EC 2.7.1.49
   4-Amino-5-hydroxymethyl-2-methylpyrimidine + ATP -> 4-Amino-2-methyl-5-phosphomethylpyrimidine + ADP + H+  (cytosol)
   Genes: k141_455765_flag_1_multi_4_0000_len_11317_5

73. Isochorismate synthase, EC 5.4.4.2
   Chorismate <-> Isochorismate  (cytosol)
   Genes: k141_228623_flag_1_multi_4_0000_len_4047_1 or k141_595070_flag_1_multi_3_0000_len_1726_1

74. 1-hydroxy-2-methyl-2-(E)-butenyl 4-diphosphate reductase (ipdp), EC 1.17.1.2
   1-hydroxy-2-methyl-2-(E)-butenyl 4-diphosphate + H+ + Nicotinamide adenine dinucleotide - reduced -> H2O + Isopentenyl diphosphate + Nicotinamide adenine dinucleotide  (cytosol)
   Genes: k141_622186_flag_1_multi_3_0000_len_2636_3

75. 3-methyl-2-oxobutanoate hydroxymethyltransferase, EC 2.1.2.11
   3-Methyl-2-oxobutanoate + H2O + 5,10-Methylenetetrahydrofolate -> 2-Dehydropantoate + 5,6,7,8-Tetrahydrofolate  (cytosol)
   Genes: k141_309527_flag_1_multi_3_0000_len_4782_4

76. 2-dehydropantoate 2-reductase, EC 1.1.1.169
   2-Dehydropantoate + H+ + Nicotinamide adenine dinucleotide phosphate - reduced -> Nicotinamide adenine dinucleotide phosphate + (R)-Pantoate  (cytosol)

77. Pantothenate synthase, EC 6.3.2.1
   Beta-Alanine + ATP + (R)-Pantoate -> AMP + H+ + (R)-Pantothenate + Diphosphate  (cytosol)
   Genes: k141_309527_flag_1_multi_3_0000_len_4782_3

78. Pantothenate kinase, EC 2.7.1.33
   ATP + (R)-Pantothenate -> D-4'-Phosphopantothenate + ADP + H+  (cytosol)

79. Phosphopantothenate-cysteine ligase, EC 6.3.2.5
   D-4'-Phosphopantothenate + CTP + L-Cysteine -> N-((R)-4-Phosphopantothenoyl)-L-cysteine + CMP + H+ + Diphosphate  (cytosol)
   Genes: k141_437765_flag_1_multi_3_0000_len_3562_3 or k141_581413_flag_1_multi_1_0000_len_1543_1

80. Phosphopantothenoylcysteine decarboxylase, EC 4.1.1.36
   N-((R)-4-Phosphopantothenoyl)-L-cysteine + H+ -> CO2 + Pantetheine 4'-phosphate  (cytosol)
   Genes: k141_437765_flag_1_multi_3_0000_len_3562_3 or k141_581413_flag_1_multi_1_0000_len_1543_1

81. NAD diphosphatase, EC 3.6.1.22, 3.6.1.9
   H2O + Nicotinamide adenine dinucleotide -> AMP + 2 H+ + NMN  (cytosol)
   Genes: k141_552136_flag_1_multi_3_0000_len_2653_1

82. Nicotinamide-nucleotide amidase, EC 3.5.1.42
   H2O + NMN -> Ammonium + Nicotinate D-ribonucleotide  (cytosol)

83. NAD kinase, EC 2.7.1.23
   ATP + Nicotinamide adenine dinucleotide -> ADP + H+ + Nicotinamide adenine dinucleotide phosphate  (cytosol)

84. NAD synthase (nh3), EC 6.3.1.5, 6.3.5.1
   ATP + Deamino-NAD+ + Ammonium -> AMP + H+ + Nicotinamide adenine dinucleotide + Diphosphate  (cytosol)
   Genes: k141_24740_flag_1_multi_3_0000_len_3634_3 or k141_574467_flag_1_multi_4_0000_len_1586_2

85. Naphthoate synthase, EC 4.1.3.36
   O-Succinylbenzoyl-CoA -> Coenzyme A + 1,4-Dihydroxy-2-naphthoate  (cytosol)

86. PDBL_3
   Dihydroxyacetone phosphate + L-Glutamine + D-Ribulose 5-phosphate -> L-Glutamate + 3 H2O + H+ + Phosphate + Pyridoxal 5'-phosphate  (cytosol)

87. Sirohydrochlorin ferrochelatase, EC 4.99.1.4
   Fe2+ + Sirohydrochlorin -> 3 H+ + Siroheme  (cytosol)

88. Tyrosine lyase, EC 4.1.99.19
   S-Adenosyl-L-methionine + Nicotinamide adenine dinucleotide phosphate - reduced + L-Tyrosine -> P-Cresol + 5'-Deoxyadenosine + Dehydroglycine + H+ + L-Methionine + Nicotinamide adenine dinucleotide phosphate  (cytosol)
   Genes: k141_164279_flag_1_multi_5_0000_len_2833_2

89. Quinolinate synthase, EC 2.5.1.72
   Dihydroxyacetone phosphate + Iminoaspartate -> 2 H2O + Phosphate + Quinolinate  (cytosol)

90. Nicotinate-nucleotide diphosphorylase (carboxylating), EC 2.4.2.19
   2 H+ + 5-Phospho-alpha-D-ribose 1-diphosphate + Quinolinate -> CO2 + Nicotinate D-ribonucleotide + Diphosphate  (cytosol)

Genes: k141_260564_flag_1_multi_4_0000_len_4210_5, k141_330232_flag_1_multi_3_0000_len_2274_3, k141_330882_flag_1_multi_4_0000_len_2244_1, k141_379983_flag_1_multi_5_0000_len_2378_2, k141_330761_flag_1_multi_3_0000_len_2158_1, k141_224620_flag_1_multi_3_0000_len_4352_1, k141_574282_flag_1_multi_4_0000_len_5380_3, k141_574282_flag_1_multi_4_0000_len_5380_4, k141_460978_flag_1_multi_3_0000_len_4369_3, k141_420559_flag_1_multi_3_0000_len_2052_2, k141_522956_flag_1_multi_1_0000_len_2971_4, k141_279012_flag_1_multi_4_0000_len_3080_2, k141_103962_flag_1_multi_3_0000_len_2147_3, k141_467180_flag_1_multi_4_0000_len_1974_1, k141_520597_flag_1_multi_3_0000_len_4780_5, k141_316620_flag_1_multi_4_0000_len_2011_1, k141_376882_flag_1_multi_4_0000_len_4466_1, k141_508761_flag_1_multi_3_0000_len_2510_3, k141_622186_flag_1_multi_3_0000_len_2636_3, k141_157363_flag_1_multi_3_0000_len_4272_2, k141_265249_flag_1_multi_4_0000_len_2133_2, k141_590553_flag_1_multi_4_0000_len_3822_1, k141_144668_flag_1_multi_4_0000_len_2860_3, k141_255223_flag_1_multi_4_0000_len_2290_4, k141_20229_flag_1_multi_3_0000_len_3580_5, k141_144992_flag_1_multi_3_0000_len_4606_1, k141_460978_flag_1_multi_3_0000_len_4369_2, k141_289808_flag_1_multi_4_0000_len_2644_2, k141_299751_flag_1_multi_4_0000_len_2487_3, k141_97247_flag_1_multi_4_0000_len_2591_1, k141_538145_flag_1_multi_3_0000_len_2643_1, k141_287051_flag_1_multi_3_0000_len_1782_2, k141_567162_flag_1_multi_4_0000_len_3597_3, k141_669597_flag_1_multi_3_0000_len_2341_2, k141_121794_flag_1_multi_5_0000_len_2371_3, k141_185217_flag_1_multi_4_0000_len_2018_1, k141_455765_flag_1_multi_4_0000_len_11317_5, k141_228623_flag_1_multi_4_0000_len_4047_1, k141_595070_flag_1_multi_3_0000_len_1726_1, k141_309527_flag_1_multi_3_0000_len_4782_4, k141_552136_flag_1_multi_3_0000_len_2653_1, k141_24740_flag_1_multi_3_0000_len_3634_3, k141_574467_flag_1_multi_4_0000_len_1586_2, k141_467180_flag_1_multi_4_0000_len_1974_3, k141_309527_flag_1_multi_3_0000_len_4782_3, k141_95781_flag_1_multi_3_0000_len_3242_2, k141_296676_flag_1_multi_3_0000_len_3007_3, k141_437765_flag_1_multi_3_0000_len_3562_3, k141_581413_flag_1_multi_1_0000_len_1543_1, k141_653653_flag_1_multi_5_0000_len_2707_1, k141_491287_flag_1_multi_3_0000_len_2776_4, k141_180685_flag_1_multi_3_0000_len_2331_1, k141_95735_flag_1_multi_3_0000_len_2043_2, k141_233659_flag_1_multi_4_0000_len_2600_1, k141_317344_flag_1_multi_3_0000_len_1557_1, k141_357250_flag_1_multi_4_0000_len_2282_2, k141_164279_flag_1_multi_5_0000_len_2833_2, k141_25711_flag_1_multi_4_0000_len_2459_2, k141_7790_flag_1_multi_4_0000_len_6143_5, k141_126222_flag_1_multi_4_0000_len_2501_2